# Ascorbate and aldarate metabolism - Pseudomonas sp. KUIN-1
KEGG pathway psku00053
Organism: Pseudomonas sp. KUIN-1 (Prokaryotes > Bacteria > other Gammaproteobacteria > Pseudomonas)
Derived from the reference map by orthology, which does not show that the pathway is active here.
Class: Metabolism > Carbohydrate metabolism

[UDP-GlcA/GalA biosynthesis, UDP-Glc => UDP-GlcA => UDP-GalA (module M00999, complete in this genome)]
(1) UDP-glucose => UDP-glucuronate. UDP-glucose + H2O + 2 NAD+ <=> UDP-glucuronate + 2 NADH + 2 H+ (R00286, EC 1.1.1.22). Catalysed by UDPglucose 6-dehydrogenase: KUIN1_26690, KUIN1_51750.
(2) UDP-glucuronate <=> UDP-D-galacturonate (R01385, EC 5.1.3.6). Catalysed by UDP-glucuronate 4-epimerase: KUIN1_51760.

[Further reactions]
- L-Gulonate <=> L-Gulono-1,4-lactone. L-Gulono-1,4-lactone + H2O <=> L-Gulonate (R02933, EC 3.1.1.17). Catalysed by gluconolactonase: KUIN1_22330, KUIN1_07780.
- D-Glucuronolactone <=> D-Glucarate. D-Glucuronolactone + NAD+ + 2 H2O <=> D-Glucarate + NADH + H+ (R02957, EC 1.2.1.3). Catalysed by aldehyde dehydrogenase (NAD+): KUIN1_33640, KUIN1_34890.
- D-Glucarate <=> 5-Dehydro-4-deoxy-D-glucarate. D-Glucarate <=> 5-Dehydro-4-deoxy-D-glucarate + H2O (R02752, EC 4.2.1.40). Catalysed by glucarate dehydratase: KUIN1_26900, KUIN1_30700.
- 5-Dehydro-4-deoxy-D-glucarate <=> 2,5-Dioxopentanoate. 5-Dehydro-4-deoxy-D-glucarate <=> 2,5-Dioxopentanoate + H2O + CO2 (R02279, EC 4.2.1.41). Catalysed by 5-dehydro-4-deoxyglucarate dehydratase: KUIN1_42280.
- 2,5-Dioxopentanoate <=> 2-Oxoglutarate. 2,5-Dioxopentanoate + NADP+ + H2O <=> 2-Oxoglutarate + NADPH + H+ (R00264, EC 1.2.1.26, 1.2.1.3). Catalysed by aldehyde dehydrogenase (NAD+): KUIN1_33640, KUIN1_34890; 2,5-dioxopentanoate dehydrogenase: KUIN1_31060.
- D-Glucarate <=> 2-Dehydro-3-deoxy-D-glucarate. D-Glucarate <=> 2-Dehydro-3-deoxy-D-glucarate + H2O (R08056, EC 4.2.1.40). Catalysed by glucarate dehydratase: KUIN1_26900, KUIN1_30700.
- D-Galacturonate => D-Galactaro-1,5-lactone. D-Galacturonate + NAD+ <=> D-Galactaro-1,5-lactone + NADH + H+ (R10841, EC 1.1.1.203). Catalysed by uronate dehydrogenase: KUIN1_09240.
- L-Arabinonate <=> 2-Dehydro-3-deoxy-L-arabinonate. L-Arabinonate <=> 2-Dehydro-3-deoxy-L-arabinonate + H2O (R02522, EC 4.2.1.25). Catalysed by L-arabonate dehydrase: KUIN1_16900.
- D-Galactarate <=> 5-Dehydro-4-deoxy-D-glucarate. D-Galactarate <=> 5-Dehydro-4-deoxy-D-glucarate + H2O (R05608, EC 4.2.1.42). Catalysed by galactarate dehydratase: KUIN1_42260.

[Modules complete in this genome]
- UDP-GlcA/GalA biosynthesis, UDP-Glc => UDP-GlcA => UDP-GalA (M00999)
